One carbon pool by folate in an organism or community that the file does not name
Subsystem of 13568_2018_635_MOESM2_ESM (zoey-rw/soil_microbe_GEMs), a genome-scale metabolic model of an organism or community that the file does not name. It holds 7 reactions and 4 genes.
The model file names no subsystems; reactions are grouped by the subsystem or pathway that their identifiers have in BiGG, VMH, KEGG or MetaCyc, so a group may be only a fragment of its pathway.

reaction | equation | compartment | EC | gene rule | PMID
5,10-methylenetetrahydrofolate:NADP + oxidoreductase | NADP + 5-10-Methylenetetrahydrofolate ⇌ NADPH + 5-10-Methenyltetrahydrofolate | cytoplasm | 1.5.1.5 | Nmar_1117 | -
5,10-Methenyltetrahydrofolate 5-hydrolase (decyclizing) | H2O + 5-10-Methenyltetrahydrofolate ⇌ H+ + 10-Formyltetrahydrofolate | cytoplasm | 3.5.4.9 | Nmar_1117 | -
10-Formyltetrahydrofolate:L-methionyl-tRNA N-formyltransferase | 10-Formyltetrahydrofolate + L-Methionyl-tRNA ⇌ Tetrahydrofolate + N-Formylmethionyl-tRNA | cytoplasm | 2.1.2.9 | Nmar_0134 | -
5'-Phosphoribosylglycinamide + 5,10-Methenyltetrahydrofolate + H2O <=> 5'-Phosphoribosyl-N-formylglycinamide + Tetrahydrofolate | H2O + 5-10-Methenyltetrahydrofolate + GAR → Tetrahydrofolate + N-Formyl-GAR | cytoplasm | 2.1.2.2 | Nmar_1114 | -
5-Formyltetrahydrofolate cyclo-ligase (ADP-forming) | ATP + H+ + 5-Formyltetrahydrofolate → Phosphate + ADP + 5-10-Methenyltetrahydrofolate | cytoplasm | 6.3.3.2 | Nmar_1118 | -
5,6,7,8-Tetrahydrofolate:NADP + oxidoreductase | H+ + NADPH + Dihydrofolate → NADP + Tetrahydrofolate | cytoplasm | 1.5.1.3 | - | -
5-methyltetrahydrofolate:NADP + oxidoreductase | H+ + NADPH + 5-10-Methylenetetrahydrofolate → NADP + 5-Methyltetrahydrofolate | cytoplasm | 1.5.1.20 | - | -